Fatty acid degradation in Pelobacter carbinolicus (strain DSM 2380 / Gra Bd 1)
Subsystem of Path2Models BMID000000141764, a genome-scale metabolic model of Pelobacter carbinolicus (strain DSM 2380 / Gra Bd 1). It holds 5 reactions and 11 genes.
The model assigns no subsystems; reactions are grouped by the KEGG pathway of their KEGG reaction, so a group may be only a fragment of its pathway. Arrows are two-way because the pipeline did not curate directions.

reaction | equation | compartment | EC | gene rule | PMID
Long-chain-fatty-acid:[acyl-carrier-protein] ligase (AMP-forming) | ATP + oleate + holo-[acyl-carrier protein] ⇌ diphosphate(3-) + AMP + acyl-[acyl-carrier protein] | intracellular | 6.2.1.20 | Pcar_2776 | -
Palmitate:CoA ligase (AMP-forming) | diphosphate(3-) + AMP + palmitoyl-CoA ⇌ palmitate + CoA + ATP | intracellular | 6.2.1.12, 6.2.1.3 | Pcar_1619 | -
primary_alcohol:NAD+ oxidoreductase | H(+) + NADH(2-) + aldehyde ⇌ NAD(+) + a primary alcohol | intracellular | 1.1.1.1, 1.1.1.71 | Pcar_0251 or Pcar_0255 or Pcar_1246 or Pcar_1594 or Pcar_2506 or Pcar_2758 or Pcar_2847 | -
Aldehyde:NAD+ oxidoreductase | H2O + aldehyde + NAD(+) ⇌ 2 H(+) + NADH(2-) + fatty acid anion | intracellular | 1.2.1.3, 1.2.1.5 | Pcar_1496 | -
(S)-3-Hydroxybutanoyl-CoA:NAD+ oxidoreductase | H(+) + NADH(2-) + acetoacetyl-CoA(4-) ⇌ (S)-3-hydroxybutanoyl-CoA(4-) + NAD(+) | intracellular | 1.1.1.157, 1.1.1.211, 1.1.1.35 | Pcar_0349 | -

Genes: Pcar_2776, Pcar_0251, Pcar_0255, Pcar_1246, Pcar_1594, Pcar_2506, Pcar_2758, Pcar_2847, Pcar_1496, Pcar_1619, Pcar_0349